A KEGG organism pathway
Organism: Lactobacillus johnsonii NCC 533 (Prokaryotes > Bacteria > Bacilli > Lactobacillus)
Derived from the reference map by orthology, which does not show that the pathway is active here.

Reaction sequence 1 (genes listed for only part of it)
1) Phosphatidate => CDP-diacylglycerol. CTP + Phosphatidate <=> Diphosphate + CDP-diacylglycerol (R01799, EC 2.7.7.41). Catalysed by phosphatidate cytidylyltransferase: LJ_1495.
2) CDP-diacylglycerol => Phosphatidylserine. Reaction R01800. No gene is listed for this step.
3) Phosphatidylserine => Phosphatidylethanolamine. Phosphatidylserine <=> Phosphatidylethanolamine + CO2 (R02055, EC 4.1.1.65). Catalysed by phosphatidylserine decarboxylase: LJ_0730, LJ_0732.

Further reactions
- 1,2-Diacyl-sn-glycerol => Phosphatidate. ATP + 1,2-Diacyl-sn-glycerol <=> ADP + Phosphatidate (R02240, EC 2.7.1.107). Catalysed by diacylglycerol kinase (ATP): LJ_1715.
- sn-Glycero-3-phosphocholine => sn-Glycerol 3-phosphate + Choline. sn-Glycero-3-phosphocholine + H2O <=> Choline + sn-Glycerol 3-phosphate (R01030, EC 3.1.4.46). Catalysed by glycerophosphoryl diester phosphodiesterase: LJ_0530.
- sn-Glycerol 3-phosphate <=> Glycerone phosphate. sn-Glycerol 3-phosphate + NAD+ <=> Glycerone phosphate + NADH + H+ (R00842, EC 1.1.1.94). Catalysed by glycerol-3-phosphate dehydrogenase (NAD(P)+): LJ_0851.
- 1-Acyl-sn-glycerol 3-phosphate => Phosphatidate. Phosphatidate + CoA <=> 1-Acyl-sn-glycerol 3-phosphate + Acyl-CoA (R02241, EC 2.3.1.51). Catalysed by 1-acyl-sn-glycerol-3-phosphate acyltransferase: LJ_1502.
- sn-Glycerol 3-phosphate <=> Glycerone phosphate. sn-Glycerol 3-phosphate + NADP+ <=> Glycerone phosphate + NADPH + H+ (R00844, EC 1.1.1.94). Catalysed by glycerol-3-phosphate dehydrogenase (NAD(P)+): LJ_0851.
- sn-Glycerol 3-phosphate => CDP-glycerol. CTP + sn-Glycerol 3-phosphate <=> Diphosphate + CDP-glycerol (R00856, EC 2.7.7.39). Catalysed by glycerol-3-phosphate cytidylyltransferase: LJ_1738.
- sn-Glycerol 3-phosphate => 1-Acyl-sn-glycerol 3-phosphate. Acyl phosphate + sn-Glycerol 3-phosphate <=> 1-Acyl-sn-glycerol 3-phosphate + Orthophosphate (R12241, EC 2.3.1.275). Catalysed by acyl phosphate:glycerol-3-phosphate acyltransferase: LJ_0173, LJ_1169.
- sn-Glycero-3-phosphoethanolamine => Ethanolamine + sn-Glycerol 3-phosphate. sn-Glycero-3-phosphoethanolamine + H2O <=> Ethanolamine + sn-Glycerol 3-phosphate (R01470, EC 3.1.4.46). Catalysed by glycerophosphoryl diester phosphodiesterase: LJ_0530.
- CDP-diacylglycerol => Phosphatidylglycerophosphate. CDP-diacylglycerol + sn-Glycerol 3-phosphate <=> CMP + Phosphatidylglycerophosphate (R01801, EC 2.7.8.5). Catalysed by CDP-diacylglycerol---glycerol-3-phosphate 3-phosphatidyltransferase: LJ_0838.
- Phosphatidylglycerophosphate => Phosphatidylglycerol. Phosphatidylglycerophosphate + H2O <=> Phosphatidylglycerol + Orthophosphate (R02029, EC 3.1.3.27). Catalysed by phosphatidylglycerophosphatase: LJ_1638.
- Phosphatidylglycerol => Cardiolipin. 2 Phosphatidylglycerol <=> Cardiolipin + Glycerol (R07390, EC 2.7.8.-). Catalysed by cardiolipin synthase A/B: LJ_0095, LJ_1472.

The pathway described above: Glycerophospholipid metabolism - Lactobacillus johnsonii NCC 533
KEGG pathway ljo00564
Class: Metabolism > Lipid metabolism
